One subsystem of AGORA 1.03 Bifidobacterium longum longum ATCC 55813, a genome-scale metabolic model of Bifidobacterium longum longum ATCC 55813: 8 reactions and 5 genes.

1. Cytosine Deaminase, EC 3.5.4.1
   cytosine + H2O + H+ → Ammonium + uracil  (cytosol)
   Genes: 548480.3.peg.843

2. DUTP Diphosphatase, EC 3.6.1.-, 3.6.1.23, 3.6.1.9
   dUTP + H2O → dUMP + H+ + Diphosphate  (cytosol)
   Genes: 548480.3.peg.1465

3. 5-Nucleotidase (dUMP), EC 3.1.3.5, 3.1.3.89
   dUMP + H2O → Deoxyuridine + phosphate  (cytosol)
   Genes: 548480.3.peg.848 or (548480.3.peg.858 and 548480.3.peg.859)

4. 5-Methylcytosine aminohydrolase
   5-Methylcytosine + H2O + H+ → Ammonium + Thymine  (cytosol)
   Genes: 548480.3.peg.843

5. 5-Nucleotidase (UMP), EC 3.1.3.5
   H2O + UMP → phosphate + Uridine  (cytosol)
   Genes: 548480.3.peg.848 or (548480.3.peg.858 and 548480.3.peg.859)

6. 5-Nucleotidase (dCMP), EC 3.1.3.5, 3.1.3.89
   dCMP + H2O → Deoxycytidine + phosphate  (cytosol)
   Genes: 548480.3.peg.848 or (548480.3.peg.858 and 548480.3.peg.859)

7. 5-Nucleotidase (CMP), EC 3.1.3.5, 3.1.3.91
   CMP + H2O → Cytidine + phosphate  (cytosol)
   Genes: 548480.3.peg.848 or (548480.3.peg.858 and 548480.3.peg.859)

8. 5-Nucleotidase (dTMP), EC 3.1.3.35, 3.1.3.5, 3.1.3.89
   dTMP + H2O → phosphate + Thymidine  (cytosol)
   Genes: 548480.3.peg.848 or (548480.3.peg.858 and 548480.3.peg.859)

Subsystem: Pyrimidine catabolism